A KEGG organism pathway
Organism: Fuerstiella marisgermanici (Prokaryotes > Bacteria > Planctomycetota > Fuerstiella)
The steps and any description are KEGG's general ones. This genome's genes are matched to them by orthology.

Reaction sequence 1
1) Pyruvate => (S)-2-Acetolactate. (S)-2-Acetolactate + CO2 <=> 2 Pyruvate (R00226, EC 2.2.1.6). Catalysed by acetolactate synthase I/II/III large subunit: ilvB (Fuma_02390); acetolactate synthase I/III small subunit: ilvH (Fuma_04212).
2) (S)-2-Acetolactate <=> 3-Hydroxy-3-methyl-2-oxobutanoic acid (R05071, EC 1.1.1.86). Catalysed by ketol-acid reductoisomerase: ilvC (Fuma_04211).
3) 3-Hydroxy-3-methyl-2-oxobutanoic acid => (R)-2,3-Dihydroxy-3-methylbutanoate. (R)-2,3-Dihydroxy-3-methylbutanoate + NADP+ <=> 3-Hydroxy-3-methyl-2-oxobutanoic acid + NADPH + H+ (R04440, EC 1.1.1.86). Catalysed by ketol-acid reductoisomerase: ilvC.
* Alternative to steps 2-3: (S)-2-Acetolactate => (R)-2,3-Dihydroxy-3-methylbutanoate. (R)-2,3-Dihydroxy-3-methylbutanoate + NADP+ <=> (S)-2-Acetolactate + NADPH + H+ (R04439, EC 1.1.1.86). Catalysed by ketol-acid reductoisomerase: ilvC.
4) (R)-2,3-Dihydroxy-3-methylbutanoate => 3-Methyl-2-oxobutanoic acid. (R)-2,3-Dihydroxy-3-methylbutanoate <=> 3-Methyl-2-oxobutanoic acid + H2O (R04441, EC 4.2.1.9). Catalysed by dihydroxy-acid dehydratase: ilvD_1 (Fuma_02396), ilvD_2 (Fuma_05832).
5) 3-Methyl-2-oxobutanoic acid <=> L-Valine. L-Valine + 2-Oxoglutarate <=> 3-Methyl-2-oxobutanoic acid + L-Glutamate (R01214, EC 2.6.1.42). Catalysed by branched-chain amino acid aminotransferase: ilvE_1 (Fuma_00040), dat_1 (Fuma_00862), dat_2 (Fuma_00866), ilvE_2 (Fuma_05802).
6) New starting compound: 2-Oxobutanoate => (S)-2-Aceto-2-hydroxybutanoate. Pyruvate + 2-Oxobutanoate <=> (S)-2-Aceto-2-hydroxybutanoate + CO2 (R08648, EC 2.2.1.6). Catalysed by acetolactate synthase I/II/III large subunit: ilvB; acetolactate synthase I/III small subunit: ilvH.
7) (S)-2-Aceto-2-hydroxybutanoate <=> (R)-3-Hydroxy-3-methyl-2-oxopentanoate (R05069, EC 1.1.1.86). Catalysed by ketol-acid reductoisomerase: ilvC.
8) (R)-3-Hydroxy-3-methyl-2-oxopentanoate => (R)-2,3-Dihydroxy-3-methylpentanoate. (R)-2,3-Dihydroxy-3-methylpentanoate + NADP+ <=> (R)-3-Hydroxy-3-methyl-2-oxopentanoate + NADPH + H+ (R05068, EC 1.1.1.86). Catalysed by ketol-acid reductoisomerase: ilvC.
9) (R)-2,3-Dihydroxy-3-methylpentanoate => (S)-3-Methyl-2-oxopentanoic acid. (R)-2,3-Dihydroxy-3-methylpentanoate <=> (S)-3-Methyl-2-oxopentanoic acid + H2O (R05070, EC 4.2.1.9). Catalysed by dihydroxy-acid dehydratase: ilvD_1, ilvD_2.
10) (S)-3-Methyl-2-oxopentanoic acid <=> L-Isoleucine. L-Isoleucine + 2-Oxoglutarate <=> (S)-3-Methyl-2-oxopentanoic acid + L-Glutamate (R02199, EC 2.6.1.42). Catalysed by branched-chain amino acid aminotransferase: ilvE_1, dat_1, dat_2, ilvE_2.

Reaction sequence 2
1) Oxaloacetate + Acetyl-CoA => Citrate. Citrate + CoA <=> Acetyl-CoA + H2O + Oxaloacetate (R00351, EC 2.3.3.1, 2.3.3.5). Catalysed by citrate synthase: gltA (Fuma_00955); 2-methylcitrate synthase: prpC (Fuma_04387).
2) Citrate => Isocitrate. Citrate <=> cis-Aconitate + H2O (R01325, EC 4.2.1.3). Catalysed by aconitate hydratase: acn (Fuma_00757). Then: Isocitrate <=> cis-Aconitate + H2O (R01900, EC 4.2.1.3). Catalysed by aconitate hydratase: acn. Alternatively: Citrate <=> Isocitrate (R01324, EC 4.2.1.3). Catalysed by aconitate hydratase: acn.
3) Isocitrate => 2-Oxoglutarate. Isocitrate + NADP+ <=> Oxalosuccinate + NADPH + H+ (R01899, EC 1.1.1.42). Catalysed by isocitrate dehydrogenase: icd (Fuma_04626). Then: Oxalosuccinate <=> 2-Oxoglutarate + CO2 (R00268, EC 1.1.1.42). Catalysed by isocitrate dehydrogenase: icd. Alternatively: Isocitrate + NADP+ <=> 2-Oxoglutarate + CO2 + NADPH + H+ (R00267, EC 1.1.1.42). Catalysed by isocitrate dehydrogenase: icd.

Reaction sequence 3
1) L-Glutamate => N-Acetyl-L-glutamate. Acetyl-CoA + L-Glutamate <=> CoA + N-Acetyl-L-glutamate (R00259, EC 2.3.1.1). Catalysed by amino-acid N-acetyltransferase: argA (Fuma_05029); glutamate N-acetyltransferase / amino-acid N-acetyltransferase: argJ (Fuma_06299).
2) N-Acetyl-L-glutamate => N-Acetyl-L-glutamate 5-phosphate. ATP + N-Acetyl-L-glutamate <=> ADP + N-Acetyl-L-glutamate 5-phosphate (R02649, EC 2.7.2.8). Catalysed by acetylglutamate kinase: argB (Fuma_06600).
3) N-Acetyl-L-glutamate 5-phosphate => N-Acetyl-L-glutamate 5-semialdehyde. N-Acetyl-L-glutamate 5-semialdehyde + Orthophosphate + NADP+ <=> N-Acetyl-L-glutamate 5-phosphate + NADPH + H+ (R03443, EC 1.2.1.38). Catalysed by N-acetyl-gamma-glutamyl-phosphate reductase: argC (Fuma_06298).
4) N-Acetyl-L-glutamate 5-semialdehyde => N-Acetylornithine. N-Acetylornithine + 2-Oxoglutarate <=> N-Acetyl-L-glutamate 5-semialdehyde + L-Glutamate (R02283, EC 2.6.1.11). Catalysed by acetylornithine/N-succinyldiaminopimelate aminotransferase: argD (Fuma_03808).
5) N-Acetylornithine => L-Ornithine. N-Acetylornithine + H2O <=> Acetate + L-Ornithine (R00669, EC 3.5.1.16). Catalysed by acetylornithine deacetylase: argE_2 (Fuma_06235). Alternatively: N-Acetylornithine + L-Glutamate <=> L-Ornithine + N-Acetyl-L-glutamate (R02282, EC 2.3.1.35). Catalysed by glutamate N-acetyltransferase / amino-acid N-acetyltransferase: argJ.

Reaction sequence 4
1) 3-Methyl-2-oxobutanoic acid + Acetyl-CoA => alpha-Isopropylmalate. alpha-Isopropylmalate + CoA <=> Acetyl-CoA + 3-Methyl-2-oxobutanoic acid + H2O (R01213, EC 2.3.3.13). Catalysed by 2-isopropylmalate synthase: leuA_1 (Fuma_03358), leuA_2 (Fuma_03610), leuA_3 (Fuma_03755).
2) alpha-Isopropylmalate => (2R,3S)-3-Isopropylmalate. alpha-Isopropylmalate <=> 2-Isopropylmaleate + H2O (R03968, EC 4.2.1.33). Catalysed by 3-isopropylmalate/(R)-2-methylmalate dehydratase large subunit: leuC (Fuma_02110); 3-isopropylmalate/(R)-2-methylmalate dehydratase small subunit: leuD (Fuma_02111). Then: (2R,3S)-3-Isopropylmalate <=> 2-Isopropylmaleate + H2O (R04001, EC 4.2.1.33). Catalysed by 3-isopropylmalate/(R)-2-methylmalate dehydratase large subunit: leuC; 3-isopropylmalate/(R)-2-methylmalate dehydratase small subunit: leuD.
3) (2R,3S)-3-Isopropylmalate => 4-Methyl-2-oxopentanoate. (2R,3S)-3-Isopropylmalate + NAD+ <=> (2S)-2-Isopropyl-3-oxosuccinate + NADH + H+ (R04426, EC 1.1.1.85). Catalysed by 3-isopropylmalate dehydrogenase: leuB (Fuma_04038). Then: 4-Methyl-2-oxopentanoate + CO2 <=> (2S)-2-Isopropyl-3-oxosuccinate (R01652). Non-enzymatic.

Reaction sequence 5
1) L-Aspartate => 4-Phospho-L-aspartate. ATP + L-Aspartate <=> ADP + 4-Phospho-L-aspartate (R00480, EC 2.7.2.4). Catalysed by aspartate kinase: lysC (Fuma_01483).
2) 4-Phospho-L-aspartate => L-Aspartate 4-semialdehyde. L-Aspartate 4-semialdehyde + Orthophosphate + NADP+ <=> 4-Phospho-L-aspartate + NADPH + H+ (R02291, EC 1.2.1.11). Catalysed by aspartate-semialdehyde dehydrogenase: asd (Fuma_01359).
3) L-Aspartate 4-semialdehyde => L-2,4-Diaminobutanoate. L-Glutamate + L-Aspartate 4-semialdehyde <=> 2-Oxoglutarate + L-2,4-Diaminobutanoate (R06977, EC 2.6.1.76). Catalysed by diaminobutyrate-2-oxoglutarate transaminase: ectB (Fuma_05101).
4) L-2,4-Diaminobutanoate => N(gamma)-Acetyldiaminobutyrate. L-2,4-Diaminobutanoate + Acetyl-CoA <=> N(gamma)-Acetyldiaminobutyrate + CoA (R06978, EC 2.3.1.178). Catalysed by L-2,4-diaminobutyric acid acetyltransferase: ectA (Fuma_05102).
5) N(gamma)-Acetyldiaminobutyrate => Ectoine. N(gamma)-Acetyldiaminobutyrate <=> H2O + Ectoine (R06979, EC 4.2.1.108). Catalysed by L-ectoine synthase: ectC (Fuma_05100).

Reaction sequence 6
1) Pyruvate + Thiamin diphosphate => 2-(alpha-Hydroxyethyl)thiamine diphosphate. Pyruvate + Thiamin diphosphate <=> 2-(alpha-Hydroxyethyl)thiamine diphosphate + CO2 (R00014, EC 1.2.4.1, 2.2.1.6). Catalysed by pyruvate dehydrogenase E1 component: aceE (Fuma_00595); acetolactate synthase I/II/III large subunit: ilvB; acetolactate synthase I/III small subunit: ilvH.
2) 2-(alpha-Hydroxyethyl)thiamine diphosphate + Enzyme N6-(lipoyl)lysine <=> [Dihydrolipoyllysine-residue acetyltransferase] S-acetyldihydrolipoyllysine + Thiamin diphosphate (R03270, EC 1.2.4.1). Catalysed by pyruvate dehydrogenase E1 component: aceE.
3) [Dihydrolipoyllysine-residue acetyltransferase] S-acetyldihydrolipoyllysine => Acetyl-CoA + Enzyme N6-(dihydrolipoyl)lysine. Acetyl-CoA + Enzyme N6-(dihydrolipoyl)lysine <=> CoA + [Dihydrolipoyllysine-residue acetyltransferase] S-acetyldihydrolipoyllysine (R02569, EC 2.3.1.12). Catalysed by pyruvate dehydrogenase E2 component (dihydrolipoyllysine-residue acetyltransferase): aceF (Fuma_00596).
* Alternative to steps 1-3: Pyruvate => Acetyl-CoA. Pyruvate + CoA + NAD+ <=> Acetyl-CoA + CO2 + NADH + H+ (R00209, EC 1.2.1.104). Catalysed by pyruvate dehydrogenase E1 component: aceE; dihydrolipoyl dehydrogenase: lpdA (Fuma_00597), Fuma_06674; pyruvate dehydrogenase E2 component (dihydrolipoyllysine-residue acetyltransferase): aceF. Alternatively: 2 Reduced ferredoxin + Acetyl-CoA + CO2 + 2 H+ <=> 2 Oxidized ferredoxin + Pyruvate + CoA (R01196, EC 1.2.7.1, 1.2.7.11). Catalysed by 2-oxoglutarate/2-oxoacid ferredoxin oxidoreductase subunit alpha: korA (Fuma_06668); 2-oxoglutarate/2-oxoacid ferredoxin oxidoreductase subunit beta: korB (Fuma_06669); pyruvate-ferredoxin/flavodoxin oxidoreductase: nifJ (Fuma_01331). Alternatively: Pyruvate + CoA + Oxidized flavodoxin <=> Acetyl-CoA + CO2 + Reduced flavodoxin (R10866, EC 1.2.8.1). Catalysed by pyruvate-ferredoxin/flavodoxin oxidoreductase: nifJ.
4) Enzyme N6-(dihydrolipoyl)lysine => Enzyme N6-(lipoyl)lysine. Enzyme N6-(dihydrolipoyl)lysine + NAD+ <=> Enzyme N6-(lipoyl)lysine + NADH + H+ (R07618, EC 1.8.1.4). Catalysed by dihydrolipoyl dehydrogenase: lpdA, Fuma_06674.

Reaction sequence 7 (genes listed for only part of it)
1) Pyruvate => (R)-2-Methylmalate. Reaction R07399. No gene is listed for this step.
2) (R)-2-Methylmalate => 2-Methylmaleate. (R)-2-Methylmalate <=> 2-Methylmaleate + H2O (R03896, EC 4.2.1.35). Catalysed by 3-isopropylmalate/(R)-2-methylmalate dehydratase large subunit: leuC; 3-isopropylmalate/(R)-2-methylmalate dehydratase small subunit: leuD.
3) 2-Methylmaleate => D-erythro-3-Methylmalate. 2-Methylmaleate + H2O <=> D-erythro-3-Methylmalate (R03898, EC 4.2.1.35). Catalysed by 3-isopropylmalate/(R)-2-methylmalate dehydratase large subunit: leuC; 3-isopropylmalate/(R)-2-methylmalate dehydratase small subunit: leuD.
4) D-erythro-3-Methylmalate => 2-Oxobutanoate. 2-Oxobutanoate + CO2 + NADH + H+ <=> D-erythro-3-Methylmalate + NAD+ (R00994, EC 1.1.1.85). Catalysed by 3-isopropylmalate dehydrogenase: leuB.

Further reactions
* Links 2-Oxoglutarate + L-Phenylalanine and L-Glutamate + Phenylpyruvate. L-Phenylalanine + 2-Oxoglutarate <=> Phenylpyruvate + L-Glutamate (R00694, EC 2.6.1.1). Catalysed by aspartate aminotransferase: aspC (Fuma_00303), Fuma_05447.
* Links 2-Oxoglutarate + L-Tyrosine and L-Glutamate + 3-(4-Hydroxyphenyl)pyruvate. L-Tyrosine + 2-Oxoglutarate <=> 3-(4-Hydroxyphenyl)pyruvate + L-Glutamate (R00734, EC 2.6.1.1). Catalysed by aspartate aminotransferase: aspC, Fuma_05447.
* 2-Oxoglutarate => Succinyl-CoA. 2 Reduced ferredoxin + Succinyl-CoA + CO2 + 2 H+ <=> 2 Oxidized ferredoxin + 2-Oxoglutarate + CoA (R01197, EC 1.2.7.11, 1.2.7.3). Catalysed by 2-oxoglutarate/2-oxoacid ferredoxin oxidoreductase subunit alpha: korA; 2-oxoglutarate/2-oxoacid ferredoxin oxidoreductase subunit beta: korB.
* 2-Oxoglutarate => Succinyl-CoA. 2-Oxoglutarate + CoA + NAD+ <=> Succinyl-CoA + CO2 + NADH + H+ (R08549, EC 1.2.1.105). Catalysed by 2-oxoglutarate dehydrogenase E1 component: sucA (Fuma_06676); dihydrolipoyl dehydrogenase: lpdA, Fuma_06674; 2-oxoglutarate dehydrogenase E2 component (dihydrolipoamide succinyltransferase): sucB (Fuma_06675).
* 2-Oxoadipate => Glutaryl-CoA. 2-Oxoadipate + CoA + NAD+ <=> Glutaryl-CoA + CO2 + NADH + H+ (R01933, EC 1.2.1.-). Catalysed by dihydrolipoyl dehydrogenase: lpdA, Fuma_06674; 2-oxoglutarate dehydrogenase E2 component (dihydrolipoamide succinyltransferase): sucB.
* 2-Oxoadipate <=> L-2-Aminoadipate. L-2-Aminoadipate + 2-Oxoglutarate <=> 2-Oxoadipate + L-Glutamate (R01939, EC 2.6.1.39). Catalysed by 2-aminoadipate transaminase: lysN (Fuma_02270).
* 3-Methyl-2-oxobutanoic acid => 2-Methylpropanoyl-CoA. 3-Methyl-2-oxobutanoic acid + CoA + NAD+ <=> 2-Methylpropanoyl-CoA + CO2 + NADH + H+ (R01210, EC 1.2.1.25). Catalysed by dihydrolipoyl dehydrogenase: lpdA, Fuma_06674.
* 2-Oxobutanoate <=> (S)-2-Aminobutanoate. (S)-2-Aminobutanoate + 2-Oxoglutarate <=> 2-Oxobutanoate + L-Glutamate (R10991, EC 2.6.1.42). Catalysed by branched-chain amino acid aminotransferase: ilvE_1, dat_1, dat_2, ilvE_2.
* (S)-3-Methyl-2-oxopentanoic acid => (S)-2-Methylbutanoyl-CoA. (S)-3-Methyl-2-oxopentanoic acid + CoA + NAD+ <=> (S)-2-Methylbutanoyl-CoA + CO2 + NADH + H+ (R03171, EC 1.2.1.25). Catalysed by dihydrolipoyl dehydrogenase: lpdA, Fuma_06674.
* Oxaloacetate <=> L-Aspartate. L-Aspartate + 2-Oxoglutarate <=> Oxaloacetate + L-Glutamate (R00355, EC 2.6.1.1). Catalysed by aspartate aminotransferase: aspC, Fuma_05447.
* alpha-Isopropylmalate => (2R,3S)-3-Isopropylmalate. (2R,3S)-3-Isopropylmalate <=> alpha-Isopropylmalate (R10170, EC 4.2.1.33). Catalysed by 3-isopropylmalate/(R)-2-methylmalate dehydratase large subunit: leuC; 3-isopropylmalate/(R)-2-methylmalate dehydratase small subunit: leuD.
* (2R,3S)-3-Isopropylmalate => 4-Methyl-2-oxopentanoate. (2R,3S)-3-Isopropylmalate + NAD+ <=> 4-Methyl-2-oxopentanoate + CO2 + NADH + H+ (R10052, EC 1.1.1.85). Catalysed by 3-isopropylmalate dehydrogenase: leuB.
* 4-Methyl-2-oxopentanoate <=> L-Leucine. L-Leucine + 2-Oxoglutarate <=> 4-Methyl-2-oxopentanoate + L-Glutamate (R01090, EC 2.6.1.42). Catalysed by branched-chain amino acid aminotransferase: ilvE_1, dat_1, dat_2, ilvE_2.
* 4-Methyl-2-oxopentanoate => 3-Methylbutanoyl-CoA. 4-Methyl-2-oxopentanoate + CoA + NAD+ <=> 3-Methylbutanoyl-CoA + CO2 + NADH + H+ (R01651, EC 1.2.1.25). Catalysed by dihydrolipoyl dehydrogenase: lpdA, Fuma_06674.
* L-Alanine <=> Pyruvate. L-Alanine + Glyoxylate <=> Pyruvate + Glycine (R00369, EC 2.6.1.44, 2.6.1.-). Catalysed by alanine-glyoxylate transaminase / serine-glyoxylate transaminase / serine-pyruvate transaminase: pucG (Fuma_04774); 2-aminoadipate transaminase: lysN.
* 2-(2'-Methylthio)ethylmalic acid <=> 3-(2'-Methylthio)ethylmalic acid (R08620, EC 4.2.1.170). Catalysed by 3-isopropylmalate/(R)-2-methylmalate dehydratase large subunit: leuC.
* Links 2-Oxo-5-methylthiopentanoic acid and Homomethionine. 2-Oxo-5-methylthiopentanoic acid + L-Amino acid <=> Homomethionine + 2-Oxo acid (R08622, EC 2.6.1.-). Catalysed by branched-chain amino acid aminotransferase: ilvE_1, dat_1, dat_2, ilvE_2.
* 2-(3'-Methylthio)propylmalic acid <=> 3-(3'-Methylthio)propylmalic acid (R08624, EC 4.2.1.170). Catalysed by 3-isopropylmalate/(R)-2-methylmalate dehydratase large subunit: leuC.
* Links 2-Oxo-6-methylthiohexanoic acid and Dihomomethionine. 2-Oxo-6-methylthiohexanoic acid + L-Amino acid <=> Dihomomethionine + 2-Oxo acid (R08626, EC 2.6.1.-). Catalysed by branched-chain amino acid aminotransferase: ilvE_1, dat_1, dat_2, ilvE_2.
* 2-(4'-Methylthio)butylmalic acid <=> 3-(4'-Methylthio)butylmalic acid (R08628, EC 4.2.1.170). Catalysed by 3-isopropylmalate/(R)-2-methylmalate dehydratase large subunit: leuC.
* 2-(5'-Methylthio)pentylmalic acid <=> 3-(5'-Methylthio)pentylmalic acid (R08634, EC 4.2.1.170). Catalysed by 3-isopropylmalate/(R)-2-methylmalate dehydratase large subunit: leuC.
* 2-(6'-Methylthio)hexylmalic acid <=> 3-(6'-Methylthio)hexylmalic acid (R08641, EC 4.2.1.170). Catalysed by 3-isopropylmalate/(R)-2-methylmalate dehydratase large subunit: leuC.
* 2-(7'-Methylthio)heptylmalic acid <=> 3-(7'-Methylthio)heptylmalic acid (R08645, EC 4.2.1.170). Catalysed by 3-isopropylmalate/(R)-2-methylmalate dehydratase large subunit: leuC.

Name of this pathway: 2-Oxocarboxylic acid metabolism - Fuerstiella marisgermanici
KEGG pathway fmr01210
Class: Pathway map

Modules complete in this genome
* Valine/isoleucine biosynthesis, pyruvate => valine / 2-oxobutanoate => isoleucine (M00019)
* Ornithine biosynthesis, glutamate => ornithine (M00028)
* Ectoine biosynthesis, aspartate => ectoine (M00033)
* Citrate cycle, first carbon oxidation, oxaloacetate => 2-oxoglutarate (M00010)
* Citrate cycle, second carbon oxidation, 2-oxoglutarate => oxaloacetate (M00011)
* Leucine biosynthesis, 2-oxoisovalerate => 2-oxoisocaproate (M00432)
* Pyruvate oxidation, pyruvate => acetyl-CoA (M00307)
